Cysteine and methionine metabolism in Shigella flexneri serotype 5b (strain 8401)
Subsystem of Path2Models BMID000000140721, a genome-scale metabolic model of Shigella flexneri serotype 5b (strain 8401). It holds 39 reactions and 43 genes.
The model assigns no subsystems; reactions are grouped by the KEGG pathway of their KEGG reaction, so a group may be only a fragment of its pathway. Arrows are two-way because the pipeline did not curate directions.

1. ATP:L-aspartate 4-phosphotransferase (MNXR861_i), EC 2.7.2.4
   ATP + L-aspartate(1-) <=> 4-phosphonato-L-aspartic acid(2-) + ADP  (intracellular)
   Genes: SFV_0001 or SFV_4010 or SFV_4189 or MetaCyc_GHZM_4185_MONOMER

2. L-Aspartate-4-semialdehyde:NADP+ oxidoreductase (phosphorylating) (MNXR832_i), EC 1.2.1.11
   H(+) + 4-phosphonato-L-aspartic acid(2-) + NADPH <=> L-aspartate 4-semialdehyde + NADP(+) + phosphate  (intracellular)
   Genes: SFV_3442 or MetaCyc_GHZM_3438_MONOMER

3. L-Homoserine:NAD+ oxidoreductase (MNXR3044_i), EC 1.1.1.3
   H(+) + NADH(2-) + L-aspartate 4-semialdehyde <=> L-homoserine zwitterion + NAD(+)  (intracellular)
   Genes: SFV_0001 or SFV_4010

4. L-homoserine:NADP+ oxidoreductase (MNXR3045_i), EC 1.1.1.3
   H(+) + L-aspartate 4-semialdehyde + NADPH <=> L-homoserine zwitterion + NADP(+)  (intracellular)
   Genes: SFV_0001 or SFV_4010 or MetaCyc_GHZM_4006_MONOMER

5. Succinyl-CoA:L-homoserine O-succinyltransferase (MNXR3051_i), EC 2.3.1.46
   CoA + O-succinyl-L-homoserinate(1-) <=> L-homoserine zwitterion + succinyl-CoA(5-)  (intracellular)
   Genes: SFV_4084

6. Methylthioadenosine methylthioribohydrolase (MNXR55735_i), EC 3.2.2.16, 3.2.2.9
   adenine + 5-S-methyl-5-thio-alpha-D-ribofuranose <=> 5'-S-methyl-5'-thioadenosine + H2O  (intracellular)
   Genes: SFV_0144

7. S-adenosylmethioninamine:putrescine 3-aminopropyltransferase (MNXR4892_i), EC 2.5.1.16
   H(+) + spermidine(3+) + 5'-S-methyl-5'-thioadenosine <=> putrescine + S-adenosylmethioninaminium  (intracellular)
   Genes: SFV_0112 or MetaCyc_GHZM_111_MONOMER

8. S-adenosyl-L-methionine carboxy-lyase [(5-deoxy-5-adenosyl)(3-aminopropyl)methylsulfonium-forming] (MNXR484_i), EC 4.1.1.50
   H(+) + S-adenosyl-L-methionine <=> CO(2) + S-adenosylmethioninaminium  (intracellular)
   Genes: SFV_0111 or MetaCyc_GHZM_110_MONOMER

9. S-adenosylmethioninamine:spermidine 3-aminopropyltransferase (MNXR4895_i), EC 2.5.1.16, 2.5.1.22
   H(+) + 5'-S-methyl-5'-thioadenosine + spermine(4+) <=> spermidine(3+) + S-adenosylmethioninaminium  (intracellular)
   Genes: SFV_0112

10. L-cystathionine L-homocysteine-lyase (deaminating; pyruvate-forming) (MNXR1361_i), EC 4.4.1.8
   H2O + L-cystathionine dizwitterion <=> homocysteine zwitterion + NH4(+) + pyruvate  (intracellular)
   Genes: SFV_1639 or SFV_3058 or MetaCyc_GHZM_1636_MONOMER or MetaCyc_GHZM_3054_MONOMER

11. 5-Methyltetrahydrofolate:L-homocysteine S-methyltransferase (MNXR3495_i), EC 2.1.1.13, 2.1.1.14
   L-methionine zwitterion + (6S)-5,6,7,8-tetrahydrofolate <=> homocysteine zwitterion + 5-methyltetrahydrofolate(2-)  (intracellular)
   Genes: SFV_4090 or SFV_3669 or MetaCyc_GHZM_4086_MONOMER

12. 5-Methyltetrahydropteroyltri-L-glutamate:L-homocysteine S-methyltransferase (MNXR7613_i), EC 2.1.1.14
   homocysteine zwitterion + 5-methyltetrahydropteroyltri-L-glutamate(4-) <=> tetrahydropteroyltri-L-glutamate(4-) + L-methionine zwitterion  (intracellular)
   Genes: SFV_3669 or SFV_4090 or MetaCyc_GHZM_3665_MONOMER

13. R07396 (MNXR32571_i), EC 2.6.1.2, 2.6.1.42, 2.6.1.5, 2.6.1.57, 2.6.1.6, 2.6.1.73
   4-methylthio-2-oxobutanoate + L-glutamate <=> 2-oxoglutarate + L-methionine zwitterion  (intracellular)
   Genes: SFV_4159

14. L-cysteate:2-oxoglutarate aminotransferase (MNXR31786_i), EC 2.6.1.1
   2-oxoglutarate + L-cysteate(1-) <=> 3-sulfonatopyruvate(2-) + L-glutamate  (intracellular)
   Genes: SFV_0930

15. 3-sulfino-L-alanine:2-oxoglutarate aminotransferase (MNXR54915_i), EC 2.6.1.-, 2.6.1.1
   2-oxoglutarate + 3-sulfino-L-alanine <=> 3-sulfinyl-pyruvate + L-glutamate  (intracellular)
   Genes: SFV_0930

16. L-Cysteine:2-oxoglutarate aminotransferase (MNXR30967_i), EC 2.6.1.1, 2.6.1.3
   2-oxoglutarate + L-cysteine zwitterion <=> 3-mercaptopyruvate + L-glutamate  (intracellular)
   Genes: SFV_0930

17. L-cysteine:2-oxoglutarate aminotransferase (MNXR1357_i), EC 2.6.1.1
   2-oxoglutarate + L-cysteine zwitterion <=> 3-mercaptopyruvate + glutamate(1-)  (intracellular)
   Genes: SFV_0930

18. ATP:L-methionine S-adenosyltransferase (MNXR3487_i), EC 2.5.1.6
   H2O + ATP + L-methionine zwitterion <=> diphosphate(3-) + S-adenosyl-L-methionine + phosphate  (intracellular)
   Genes: SFV_2996 or MetaCyc_GHZM_2992_MONOMER

19. S-Adenosyl-L-methionine:DNA (cytosine-5-)-methyltransferase (MNXR59724_i), EC 2.1.1.37
   H(+) + a DNA 5-methylcytosine + S-adenosyl-L-homocysteine <=> DNA-Cytosines + S-adenosyl-L-methionine  (intracellular)
   Genes: SFV_2002 or MetaCyc_GHZM_1998_MONOMER

20. S-Adenosyl-L-methionine:L-homocysteine S-methyltransferase (MNXR2929_i), EC 2.1.1.-, 2.1.1.10
   H(+) + S-adenosyl-L-homocysteine + L-methionine zwitterion <=> homocysteine zwitterion + S-adenosyl-L-methionine  (intracellular)
   Genes: SFV_3669 or SFV_4090

21. S-(5-deoxy-D-ribos-5-yl)-L-homocysteine homocysteine-lyase [(4S)-4,5-dihydroxypentan-2,3-dione-forming] (MNXR4623_i), EC 4.4.1.21
   homocysteine zwitterion + (S)-4,5-dihydroxypentane-2,3-dione <=> S-(5-deoxy-D-ribos-5-yl)-L-homocysteine zwitterion  (intracellular)
   Genes: SFV_2817 or MetaCyc_GHZM_2813_MONOMER

22. S-Adenosyl-L-homocysteine homocysteinylribohydrolase (MNXR579_i), EC 3.2.2.9
   adenine + S-(5-deoxy-D-ribos-5-yl)-L-homocysteine zwitterion <=> S-adenosyl-L-homocysteine + H2O  (intracellular)
   Genes: SFV_0144 or MetaCyc_GHZM_143_MONOMER

23. O4-succinyl-L-homoserine:hydrogen sulfide S-(3-amino-3-carboxypropyl)transferase (MNXR32404_i), EC 2.5.1.-, 2.5.1.48, 4.2.99.9
   O-succinyl-L-homoserinate(1-) + hydrogen sulfide <=> homocysteine zwitterion + succinate(2-)  (intracellular)
   Genes: SFV_4009

24. O-acetyl-L-homoserine acetate-lyase (L-homocysteine forming) (MNXR14935_i), EC 2.5.1.49
   H(+) + thioredoxin + trioxidosulfanidosulfate(1-) + O-acetyl-L-homoserine zwitterion <=> homocysteine zwitterion + thioredoxin disulfide + acetate + HSO(3)(-)  (intracellular)
   Genes: SFV_4009

25. O3-acetyl-L-serine:hydrogen-sulfide 2-amino-2-carboxyethyltransferase (MNXR30965_i), EC 2.5.1.47, 2.5.1.49, 2.5.1.65, 4.2.99.8
   acetate + L-cysteine zwitterion <=> O-acetyl-L-serine zwitterion + hydrogen sulfide  (intracellular)
   Genes: SFV_2466 or SFV_2474 or MetaCyc_GHZM_2462_MONOMER or MetaCyc_GHZM_2470_MONOMER

26. acetyl-CoA:L-serine O-acetyltransferase (MNXR4808_i), EC 2.3.1.30
   CoA + O-acetyl-L-serine zwitterion <=> acetyl-CoA(4-) + L-serine  (intracellular)
   Genes: SFV_3924 or MetaCyc_GHZM_3920_MONOMER

27. L-Serine hydro-lyase (MNXR4815_i), EC 4.3.1.17
   2-aminoacrylic acid + H2O <=> L-serine  (intracellular)
   Genes: SFV_1415 or SFV_2876 or SFV_3153

28. L-serine hydro-lyase (adding homocysteine; L-cystathionine-forming) (MNXR1363_i), EC 4.2.1.22
   H2O + L-cystathionine dizwitterion <=> homocysteine zwitterion + L-serine  (intracellular)
   Genes: MetaCyc_GHZM_2462_MONOMER

29. Trimethylaminoacetate:L-homosysteine S-methyltransferase (MNXR949_i), EC 2.1.1.5
   homocysteine zwitterion + betaine <=> N,N-dimethylglycine zwitterion + L-methionine zwitterion  (intracellular)
   Genes: SFV_3669 or SFV_4090

30. L-Methionine:oxygen oxidoreductase (deaminating) (MNXR10201_i), EC 1.4.3.2
   H2O + dioxygen + L-methionine zwitterion <=> NH4(+) + hydrogen peroxide + 4-methylthio-2-oxobutanoate  (intracellular)
   Genes: SFV_4159

31. L-Cystine L-Cysteine-lyase (deaminating) (MNXR1351_i), EC 4.4.1.1, 4.4.1.8
   H2O + L-cystine zwitterion <=> NH4(+) + pyruvate + 3-disulfanyl-L-alanine zwitterion  (intracellular)
   Genes: SFV_1639 or SFV_3058

32. D-cysteine sulfide-lyase (deaminating; pyruvate-forming) (MNXR33930_i), EC 4.4.1.15
   H2O + D-cysteine zwitterion <=> H(+) + NH4(+) + pyruvate + hydrogen sulfide  (intracellular)
   Genes: SFV_1963 or MetaCyc_GHZM_1959_MONOMER

33. L-Cysteine hydrogen-sulfide-lyase (deaminating; pyruvate-forming) (MNXR32753_i), EC 4.1.99.1, 4.4.1.1, 4.4.1.8
   H2O + L-cysteine zwitterion <=> H(+) + NH4(+) + pyruvate + hydrogen sulfide  (intracellular)
   Genes: SFV_1639 or SFV_3058

34. O-acetyl-L-homoserine:hydrogen sulfide S-(3-amino-3-carboxypropyl)transferase (MNXR30666_i), EC 2.5.1.49, 4.2.99.10, 4.2.99.8
   O-acetyl-L-homoserine zwitterion + hydrogen sulfide <=> homocysteine zwitterion + acetate  (intracellular)
   Genes: SFV_4009

35. O3-Acetyl-L-serine acetate-lyase (adding hydrogen sulfide) (MNXR1354_i), EC 2.5.1.47, 2.5.1.48
   H(+) + S-sulfo-L-cysteine + acetate <=> trioxidosulfanidosulfate(1-) + O-acetyl-L-serine zwitterion  (intracellular)
   Genes: SFV_2474 or MetaCyc_GHZM_2462_MONOMER or MetaCyc_GHZM_2470_MONOMER

36. O-Acetyl-L-homoserine succinate-lyase (adding cysteine) (MNXR3488_i), EC 2.5.1.48, 2.5.1.49, 4.2.99.9
   H(+) + acetate + L-cystathionine dizwitterion <=> L-cysteine zwitterion + O-acetyl-L-homoserine zwitterion  (intracellular)
   Genes: SFV_4009

37. O-Succinyl-L-homoserine succinate-lyase (adding cysteine) (MNXR4843_i), EC 2.5.1.48, 4.2.99.9
   H(+) + succinate(2-) + L-cystathionine dizwitterion <=> L-cysteine zwitterion + O-succinyl-L-homoserinate(1-)  (intracellular)
   Genes: SFV_4009 or MetaCyc_GHZM_4005_MONOMER

38. L-cystathionine cysteine-lyase (deaminating; 2-oxobutanoate-forming) (MNXR1358_i), EC 4.4.1.1
   H2O + L-cystathionine dizwitterion <=> NH4(+) + 2-oxobutanoate + L-cysteine zwitterion  (intracellular)
   Genes: MetaCyc_GHZM_2462_MONOMER

39. O-Succinyl-L-homoserine succinate-lyase (deaminating; 2-oxobutanoate-forming) (MNXR4845_i), EC 2.5.1.48, 4.2.99.9
   H(+) + H2O + O-succinyl-L-homoserinate(1-) <=> 2 H(+) + NH4(+) + 2-oxobutanoate + succinate(2-)  (intracellular)
   Genes: SFV_4009 or MetaCyc_GHZM_4005_MONOMER